# Cardiolipin Biosynthesis CL(10:0/14:0/i-16:0/i-21:0) (SMP0177725)

Organism: Homo sapiens
Category: Metabolic

## Description
Cardiolipin (CL) is an important component of the inner mitochondrial membrane where it constitutes about 20% of the total lipid composition. It is essential for the optimal function of numerous enzymes that are involved in mitochondrial energy metabolism (Wikipedia). Cardiolipin biosynthesis occurs mainly in the mitochondria, but there also exists an alternative synthesis route for CDP-diacylglycerol that takes place in the endoplasmic reticulum. This second route may supplement this pathway. All membrane-localized enzymes are coloured dark green in the image. First, dihydroxyacetone phosphate (or glycerone phosphate) from glycolysis is used by the cytosolic enzyme glycerol-3-phosphate dehydrogenase [NAD(+)] to synthesize sn-glycerol 3-phosphate. Second, the mitochondrial outer membrane enzyme glycerol-3-phosphate acyltransferase esterifies an acyl-group to the sn-1 position of sn-glycerol 3-phosphate to form 1-acyl-sn-glycerol 3-phosphate (lysophosphatidic acid or LPA). Third, the enzyme 1-acyl-sn-glycerol-3-phosphate acyltransferase converts LPA into phosphatidic acid (PA or 1,2-diacyl-sn-glycerol 3-phosphate) by esterifying an acyl-group to the sn-2 position of the glycerol backbone. PA is then transferred to the inner mitochondrial membrane to continue cardiolipin synthesis. Fourth, magnesium-dependent phosphatidate cytidylyltransferase catalyzes the conversion of PA into CDP-diacylglycerol. Fifth, CDP-diacylglycerol--glycerol-3-phosphate 3-phosphatidyltransferase synthesizes phosphatidylglycerophosphate (PGP). Sixth, phosphatidylglycerophosphatase and protein-tyrosine phosphatase dephosphorylates PGP to form phosphatidylglycerol (PG). Last, cardiolipin synthase catalyzes the synthesis of cardiolipin by transferring a phosphatidyl group from a second CDP-diacylglycerol to PG. It requires a divalent metal cation cofactor.

## Proteins
Glycerol-3-phosphate dehydrogenase [NAD(+)], cytoplasmic (GPD1, P21695); 1-Acyl-sn-glycerol-3-phosphate acyltransferase epsilon (AGPAT5, Q9NUQ2); Phosphatidate cytidylyltransferase 2 (CDS2, O95674); CDP-diacylglycerol--glycerol-3-phosphate 3-phosphatidyltransferase, mitochondrial (PGS1, Q32NB8); Phosphatidylglycerophosphatase and protein-tyrosine phosphatase 1 (PTPMT1, Q8WUK0); Cardiolipin synthase (CRLS1, Q9UJA2); Glycerol-3-phosphate acyltransferase

## Genes in the diagram
GPAM

## Metabolites
CDP-DG(10:0/14:0); CDP-DG(i-16:0/i-21:0); Coenzyme A; Cytidine monophosphate; Cytidine triphosphate; Decanoyl-CoA; Dihydroxyacetone phosphate; Glycerol 3-phosphate; Hydrogen Ion; LysoPA(10:0/0:0); NAD; NADH; PA(10:0/14:0); PG(16:0/16:0); PGP(10:0/14:0); Phosphate; Pyrophosphate; Tetradecanoyl-CoA ; Water

## Reactions among these elements
1. Dihydroxyacetone phosphate + NADH => Glycerol 3-phosphate + NAD; catalysed by Glycerol-3-phosphate dehydrogenase [NAD(+)], cytoplasmic (GPD1)
2. Decanoyl-CoA + Glycerol 3-phosphate => Coenzyme A + LysoPA(10:0/0:0); catalysed by Glycerol-3-phosphate acyltransferase (GPAM), glycerol-3-phosphate acyltransferase
3. LysoPA(10:0/0:0) + Tetradecanoyl-CoA  => Coenzyme A + PA(10:0/14:0); catalysed by 1-Acyl-sn-glycerol-3-phosphate acyltransferase epsilon

## References
PMID 16678169, PMID 21173190, PMID 22409430, PMID 16460752, PMID 24549054, PMID 7772607, PMID 14702039, PMID 17974005